Biosynthesis of cofactors - Erwinia pyrifoliae DSM 12163 (part 1 of 2)
KEGG pathway epr01240
Organism: Erwinia pyrifoliae DSM 12163 (Prokaryotes > Bacteria > Enterobacteria > Erwinia)
Genes are placed on KEGG's reference pathway by orthology. The organism may not use every step.
Class: Pathway map

## Heme biosynthesis, plants and bacteria, glutamate => heme (module M00121, complete in this genome)
1) L-Glutamate => L-Glutamyl-tRNA(Glu). tRNA(Glu) + L-Glutamate + ATP <=> L-Glutamyl-tRNA(Glu) + Diphosphate + AMP (R05578, EC 6.1.1.17). Catalysed by glutamyl-tRNA synthetase: gltX (EPYR_01230).
2) L-Glutamyl-tRNA(Glu) => (S)-4-Amino-5-oxopentanoate. L-Glutamyl-tRNA(Glu) + NADPH + H+ <=> (S)-4-Amino-5-oxopentanoate + tRNA(Glu) + NADP+ (R04109, EC 1.2.1.70). Catalysed by glutamyl-tRNA reductase: hemA (EPYR_02128).
3) (S)-4-Amino-5-oxopentanoate => 5-Aminolevulinate. 5-Aminolevulinate <=> (S)-4-Amino-5-oxopentanoate (R02272, EC 5.4.3.8). Catalysed by glutamate-1-semialdehyde 2,1-aminomutase: hemL (EPYR_00907).
4) 5-Aminolevulinate => Porphobilinogen. 2 5-Aminolevulinate <=> Porphobilinogen + 2 H2O (R00036, EC 4.2.1.24). Catalysed by porphobilinogen synthase: hemB (EPYR_01641).
5) Porphobilinogen => Hydroxymethylbilane. 4 Porphobilinogen + H2O <=> Hydroxymethylbilane + 4 Ammonia (R00084, EC 2.5.1.61). Catalysed by hydroxymethylbilane synthase: hemC (EPYR_00210).
6) Hydroxymethylbilane => Uroporphyrinogen III. Hydroxymethylbilane <=> Uroporphyrinogen III + H2O (R03165, EC 4.2.1.75). Catalysed by uroporphyrinogen-III synthase: hemD (EPYR_00209).
7) Uroporphyrinogen III => Coproporphyrinogen III. Uroporphyrinogen III <=> Coproporphyrinogen III + 4 CO2 (R03197, EC 4.1.1.37). Catalysed by uroporphyrinogen decarboxylase: hemE (EPYR_00275).
8) Coproporphyrinogen III => Protoporphyrinogen IX. Coproporphyrinogen III + Oxygen <=> Protoporphyrinogen IX + 2 CO2 + 2 H2O (R03220, EC 1.3.3.3). Catalysed by coproporphyrinogen III oxidase: hemF (EPYR_01205). Alternatively: Coproporphyrinogen III + 2 S-Adenosyl-L-methionine <=> Protoporphyrinogen IX + 2 CO2 + 2 L-Methionine + 2 5'-Deoxyadenosine (R06895, EC 1.3.98.3). Catalysed by oxygen-independent coproporphyrinogen III oxidase: hemN (EPYR_00028).
9) Protoporphyrinogen IX => Protoporphyrin. Protoporphyrinogen IX + 3 Quinone <=> Protoporphyrin + 3 Hydroquinone (R09489, EC 1.3.5.3). Catalysed by menaquinone-dependent protoporphyrinogen oxidase: hemG (EPYR_00247).
10) Protoporphyrin => Heme. Protoporphyrin + Fe2+ <=> Heme + 2 H+ (R00310, EC 4.98.1.1). Catalysed by protoporphyrin/coproporphyrin ferrochelatase: hemH (EPYR_02794).

## Riboflavin biosynthesis, plants and bacteria, GTP => riboflavin/FMN/FAD (module M00125, complete in this genome)
1) GTP => 2,5-Diamino-6-(5-phospho-D-ribosylamino)pyrimidin-4(3H)-one. GTP + 4 H2O <=> Formate + 2,5-Diamino-6-(5-phospho-D-ribosylamino)pyrimidin-4(3H)-one + 2 Orthophosphate (R00425, EC 3.5.4.25). Catalysed by GTP cyclohydrolase II: ribA (EPYR_01813).
2) 2,5-Diamino-6-(5-phospho-D-ribosylamino)pyrimidin-4(3H)-one => 5-Amino-6-(5'-phosphoribosylamino)uracil. 2,5-Diamino-6-(5-phospho-D-ribosylamino)pyrimidin-4(3H)-one + H2O <=> 5-Amino-6-(5'-phosphoribosylamino)uracil + Ammonia (R03459, EC 3.5.4.26). Catalysed by diaminohydroxyphosphoribosylaminopyrimidine deaminase / 5-amino-6-(5-phosphoribosylamino)uracil reductase: ribD (EPYR_02872).
3) 5-Amino-6-(5'-phosphoribosylamino)uracil => 5-Amino-6-(5'-phospho-D-ribitylamino)uracil. 5-Amino-6-(5'-phospho-D-ribitylamino)uracil + NADP+ <=> 5-Amino-6-(5'-phosphoribosylamino)uracil + NADPH + H+ (R03458, EC 1.1.1.193). Catalysed by diaminohydroxyphosphoribosylaminopyrimidine deaminase / 5-amino-6-(5-phosphoribosylamino)uracil reductase: ribD.
4) 5-Amino-6-(5'-phospho-D-ribitylamino)uracil => 5-Amino-6-(1-D-ribitylamino)uracil. 5-Amino-6-(5'-phospho-D-ribitylamino)uracil + H2O <=> 5-Amino-6-(1-D-ribitylamino)uracil + Orthophosphate (R07280, EC 3.1.3.104). Catalysed by FMN hydrolase / 5-amino-6-(5-phospho-D-ribitylamino)uracil phosphatase: yigB (EPYR_00216).
5) New starting compound: D-Ribulose 5-phosphate => L-3,4-Dihydroxybutan-2-one 4-phosphate. D-Ribulose 5-phosphate <=> L-3,4-Dihydroxybutan-2-one 4-phosphate + Formate (R07281, EC 4.1.99.12). Catalysed by 3,4-dihydroxy 2-butanone 4-phosphate synthase: ribB (EPYR_00452).
6) 5-Amino-6-(1-D-ribitylamino)uracil + L-3,4-Dihydroxybutan-2-one 4-phosphate => 6,7-Dimethyl-8-(D-ribityl)lumazine. 5-Amino-6-(1-D-ribitylamino)uracil + L-3,4-Dihydroxybutan-2-one 4-phosphate <=> 6,7-Dimethyl-8-(D-ribityl)lumazine + 2 H2O + Orthophosphate (R04457, EC 2.5.1.78). Catalysed by 6,7-dimethyl-8-ribityllumazine synthase: ribH (EPYR_02871).
7) 6,7-Dimethyl-8-(D-ribityl)lumazine => Riboflavin. 2 6,7-Dimethyl-8-(D-ribityl)lumazine <=> Riboflavin + 5-Amino-6-(1-D-ribitylamino)uracil (R00066, EC 2.5.1.9). Catalysed by riboflavin synthase: ribE (EPYR_02048).
8) Riboflavin => FMN. ATP + Riboflavin <=> ADP + FMN (R00549, EC 2.7.1.26). Catalysed by riboflavin kinase / FMN adenylyltransferase: ribF (EPYR_00740).
9) FMN => FAD. ATP + FMN <=> Diphosphate + FAD (R00161, EC 2.7.7.2). Catalysed by riboflavin kinase / FMN adenylyltransferase: ribF.

## Ubiquinone biosynthesis, prokaryotes, chorismate (+ polyprenyl-PP) => ubiquinol (module M00117, complete in this genome)
1) Chorismate <=> 4-Hydroxybenzoate. 4-Hydroxybenzoate + Pyruvate <=> Chorismate (R01302, EC 4.1.3.40). Catalysed by chorismate lyase: ubiC (EPYR_03584).
2) 4-Hydroxybenzoate + all-trans-Polyprenyl diphosphate => 4-Hydroxy-3-polyprenylbenzoate. all-trans-Polyprenyl diphosphate + 4-Hydroxybenzoate <=> 4-Hydroxy-3-polyprenylbenzoate + Diphosphate (R05000, EC 2.5.1.39). Catalysed by 4-hydroxybenzoate polyprenyltransferase: ubiA (EPYR_03583).
3) 4-Hydroxy-3-polyprenylbenzoate => 2-Polyprenylphenol. 2-Polyprenylphenol + CO2 <=> 4-Hydroxy-3-polyprenylbenzoate (R04985, EC 4.1.1.98). Catalysed by 4-hydroxy-3-polyprenylbenzoate decarboxylase: ubiD (EPYR_00240); flavin prenyltransferase: ubiX (EPYR_01312).
4) 2-Polyprenylphenol => 2-Polyprenyl-6-hydroxyphenol. 2-Polyprenylphenol + NADPH + H+ + Oxygen <=> 2-Polyprenyl-6-hydroxyphenol + NADP+ + H2O (R08768, EC 1.14.13.240). Catalysed by 2-polyprenylphenol 6-hydroxylase: visC (EPYR_03184).
5) 2-Polyprenyl-6-hydroxyphenol => 2-Polyprenyl-6-methoxyphenol. 2-Polyprenyl-6-hydroxyphenol + S-Adenosyl-L-methionine <=> 2-Polyprenyl-6-methoxyphenol + S-Adenosyl-L-homocysteine (R08769, EC 2.1.1.222). Catalysed by 2-polyprenyl-6-hydroxyphenyl methylase / 3-demethylubiquinone-9 3-methyltransferase: ubiG (EPYR_01368).
6) 2-Polyprenyl-6-methoxyphenol => 2-Methoxy-6-all-trans-polyprenyl-1,4-benzoquinol. 2-Polyprenyl-6-methoxyphenol + Oxygen <=> 2-Methoxy-6-all-trans-polyprenyl-1,4-benzoquinol + H2O (R12658, EC 1.14.13.-). Catalysed by 2-octaprenyl-6-methoxyphenol hydroxylase: ubiH (EPYR_03185).
7) 2-Methoxy-6-all-trans-polyprenyl-1,4-benzoquinol => 5-Methoxy-2-methyl-3-(all-trans-polyprenyl)benzene-1,4-diol. S-Adenosyl-L-methionine + 2-Methoxy-6-all-trans-polyprenyl-1,4-benzoquinol <=> S-Adenosyl-L-homocysteine + 5-Methoxy-2-methyl-3-(all-trans-polyprenyl)benzene-1,4-diol (R09737, EC 2.1.1.201). Catalysed by demethylmenaquinone methyltransferase / 2-methoxy-6-polyprenyl-1,4-benzoquinol methylase: ubiE (EPYR_00232).
8) 5-Methoxy-2-methyl-3-(all-trans-polyprenyl)benzene-1,4-diol => 3-Demethylubiquinol. 5-Methoxy-2-methyl-3-(all-trans-polyprenyl)benzene-1,4-diol + Reduced acceptor + Oxygen <=> 3-Demethylubiquinol + Acceptor + H2O (R12067, EC 1.14.99.60). Catalysed by 3-demethoxyubiquinol 3-hydroxylase: yleB (EPYR_02673).
9) 3-Demethylubiquinol => Ubiquinol. S-Adenosyl-L-methionine + 3-Demethylubiquinol <=> S-Adenosyl-L-homocysteine + Ubiquinol (R12657, EC 2.1.1.64). Catalysed by 2-polyprenyl-6-hydroxyphenyl methylase / 3-demethylubiquinone-9 3-methyltransferase: ubiG.

## Tetrahydrofolate biosynthesis, GTP => THF (module M00126, complete in this genome)
1) GTP => Formamidopyrimidine nucleoside triphosphate. GTP + H2O <=> Formamidopyrimidine nucleoside triphosphate (R00428, EC 3.5.4.16). Catalysed by GTP cyclohydrolase IA: folE (EPYR_01437).
2) Formamidopyrimidine nucleoside triphosphate => 2,5-Diaminopyrimidine nucleoside triphosphate. Formamidopyrimidine nucleoside triphosphate + H2O <=> 2,5-Diaminopyrimidine nucleoside triphosphate + Formate (R05046, EC 3.5.4.16). Catalysed by GTP cyclohydrolase IA: folE.
3) 2,5-Diaminopyrimidine nucleoside triphosphate <=> 2,5-Diamino-6-(5'-triphosphoryl-3',4'-trihydroxy-2'-oxopentyl)-amino-4-oxopyrimidine (R05048, EC 3.5.4.16). Catalysed by GTP cyclohydrolase IA: folE.
4) 2,5-Diamino-6-(5'-triphosphoryl-3',4'-trihydroxy-2'-oxopentyl)-amino-4-oxopyrimidine => 7,8-Dihydroneopterin 3'-triphosphate. 7,8-Dihydroneopterin 3'-triphosphate + H2O <=> 2,5-Diamino-6-(5'-triphosphoryl-3',4'-trihydroxy-2'-oxopentyl)-amino-4-oxopyrimidine (R04639, EC 3.5.4.16). Catalysed by GTP cyclohydrolase IA: folE.
5) 7,8-Dihydroneopterin 3'-triphosphate => Dihydroneopterin phosphate. 7,8-Dihydroneopterin 3'-triphosphate + H2O <=> Dihydroneopterin phosphate + Diphosphate (R04638, EC 3.6.1.67). Catalysed by dihydroneopterin triphosphate diphosphatase: ntpA (EPYR_01682).
6) Dihydroneopterin phosphate => 7,8-Dihydroneopterin. Reaction R04621. No gene is listed for this step.
  Alternative to steps 5-6: 7,8-Dihydroneopterin 3'-triphosphate => 7,8-Dihydroneopterin. 7,8-Dihydroneopterin 3'-triphosphate + 3 H2O <=> 7,8-Dihydroneopterin + 3 Orthophosphate (R04620, EC 3.1.3.1). Catalysed by alkaline phosphatase: phoA (EPYR_01627).
7) 7,8-Dihydroneopterin => 6-(Hydroxymethyl)-7,8-dihydropterin. 7,8-Dihydroneopterin <=> Glycolaldehyde + 6-(Hydroxymethyl)-7,8-dihydropterin (R03504, EC 4.1.2.25). Catalysed by 7,8-dihydroneopterin aldolase/epimerase/oxygenase: folB (EPYR_00442).
8) 6-(Hydroxymethyl)-7,8-dihydropterin => 6-Hydroxymethyl-7,8-dihydropterin diphosphate. ATP + 6-(Hydroxymethyl)-7,8-dihydropterin <=> AMP + 6-Hydroxymethyl-7,8-dihydropterin diphosphate (R03503, EC 2.7.6.3). Catalysed by 2-amino-4-hydroxy-6-hydroxymethyldihydropteridine diphosphokinase: folK (EPYR_00891).
9) From the product of step 7: 6-(Hydroxymethyl)-7,8-dihydropterin => Dihydropteroate. 6-(Hydroxymethyl)-7,8-dihydropterin + 4-Aminobenzoate <=> Dihydropteroate + H2O (R03066, EC 2.5.1.15). Catalysed by dihydropteroate synthase: folP (EPYR_00369).
10) From the product of step 8: 6-Hydroxymethyl-7,8-dihydropterin diphosphate => Dihydropteroate. 6-Hydroxymethyl-7,8-dihydropterin diphosphate + 4-Aminobenzoate <=> Diphosphate + Dihydropteroate (R03067, EC 2.5.1.15). Catalysed by dihydropteroate synthase: folP.
11) Dihydropteroate => Dihydrofolate. ATP + Dihydropteroate + L-Glutamate <=> ADP + Orthophosphate + Dihydrofolate (R02237, EC 6.3.2.12, 6.3.2.17). Catalysed by dihydrofolate synthase / folylpolyglutamate synthase: folC (EPYR_01308).
12) Dihydrofolate <=> Tetrahydrofolate. Tetrahydrofolate + NAD+ <=> Dihydrofolate + NADH + H+ (R00936, EC 1.5.1.3). Catalysed by dihydrofolate reductase: folA (EPYR_00751). Alternatively: Tetrahydrofolate + NADP+ <=> Dihydrofolate + NADPH + H+ (R00939, EC 1.5.1.3). Catalysed by dihydrofolate reductase: folA.

## Siroheme biosynthesis, glutamyl-tRNA => siroheme (module M00846, complete in this genome)
1) L-Glutamyl-tRNA(Glu) => (S)-4-Amino-5-oxopentanoate. Reaction R04109 (hemA), as in step 2 of module M00121.
2) (S)-4-Amino-5-oxopentanoate => 5-Aminolevulinate. Reaction R02272 (hemL), as in step 3 of module M00121.
3) 5-Aminolevulinate => Porphobilinogen. Reaction R00036 (hemB), as in step 4 of module M00121.
4) Porphobilinogen => Hydroxymethylbilane. Reaction R00084 (hemC), as in step 5 of module M00121.
5) Hydroxymethylbilane => Uroporphyrinogen III. Reaction R03165 (hemD), as in step 6 of module M00121.
6) Uroporphyrinogen III => Precorrin 2. 2 S-Adenosyl-L-methionine + Uroporphyrinogen III <=> 2 S-Adenosyl-L-homocysteine + Precorrin 2 (R03194, EC 2.1.1.107). Catalysed by uroporphyrin-III C-methyltransferase / precorrin-2 dehydrogenase / sirohydrochlorin ferrochelatase: cysG (EPYR_03062); uroporphyrin-III C-methyltransferase: hemX (EPYR_00208).
7) Precorrin 2 => Sirohydrochlorin. Precorrin 2 + NAD+ <=> Sirohydrochlorin + NADH + H+ (R03947, EC 1.3.1.76). Catalysed by uroporphyrin-III C-methyltransferase / precorrin-2 dehydrogenase / sirohydrochlorin ferrochelatase: cysG.
8) Sirohydrochlorin => Siroheme. Siroheme + 2 H+ <=> Fe2+ + Sirohydrochlorin (R02864, EC 4.99.1.4). Catalysed by uroporphyrin-III C-methyltransferase / precorrin-2 dehydrogenase / sirohydrochlorin ferrochelatase: cysG.

## Pyridoxal phosphate biosynthesis, erythrose-4P => pyridoxal-P (module M00124, complete in this genome)
1) D-Erythrose 4-phosphate <=> 4-Phospho-D-erythronate. D-Erythrose 4-phosphate + NAD+ + H2O <=> 4-Phospho-D-erythronate + NADH + H+ (R01825, EC 1.2.1.72). Catalysed by D-erythrose 4-phosphate dehydrogenase: epd (EPYR_03206).
2) 4-Phospho-D-erythronate <=> 2-Oxo-3-hydroxy-4-phosphobutanoate. 4-Phospho-D-erythronate + NAD+ <=> 2-Oxo-3-hydroxy-4-phosphobutanoate + NADH + H+ (R04210, EC 1.1.1.290). Catalysed by erythronate-4-phosphate dehydrogenase: pdxB (EPYR_01301).
3) 2-Oxo-3-hydroxy-4-phosphobutanoate <=> O-Phospho-4-hydroxy-L-threonine. O-Phospho-4-hydroxy-L-threonine + 2-Oxoglutarate <=> 2-Oxo-3-hydroxy-4-phosphobutanoate + L-Glutamate (R05085, EC 2.6.1.52). Catalysed by phosphoserine aminotransferase: serC (EPYR_02454).
4) O-Phospho-4-hydroxy-L-threonine => 2-Amino-3-oxo-4-phosphonooxybutyrate. O-Phospho-4-hydroxy-L-threonine + NAD+ <=> 2-Amino-3-oxo-4-phosphonooxybutyrate + NADH + H+ (R05681, EC 1.1.1.262). Catalysed by 4-hydroxythreonine-4-phosphate dehydrogenase: pdxA (EPYR_00755).
5) 2-Amino-3-oxo-4-phosphonooxybutyrate => 3-Amino-2-oxopropyl phosphate. 2-Amino-3-oxo-4-phosphonooxybutyrate <=> 3-Amino-2-oxopropyl phosphate + CO2 (R07406, EC 1.1.1.262). Catalysed by 4-hydroxythreonine-4-phosphate dehydrogenase: pdxA.
6) 3-Amino-2-oxopropyl phosphate => Pyridoxine phosphate. 3-Amino-2-oxopropyl phosphate + 1-Deoxy-D-xylulose 5-phosphate <=> Pyridoxine phosphate + Orthophosphate + 2 H2O (R05838, EC 2.6.99.2). Catalysed by pyridoxine 5-phosphate synthase: pdxJ (EPYR_01067).
7) Pyridoxine phosphate => Pyridoxal phosphate. Pyridoxine phosphate + Oxygen <=> Hydrogen peroxide + Pyridoxal phosphate (R00278, EC 1.4.3.5). Catalysed by pyridoxamine 5'-phosphate oxidase: pdxH (EPYR_02026).

## De novo pyrimidine biosynthesis, glutamine (+ PRPP) => UMP (module M00051, complete in this genome)
1) L-Glutamine => Carbamoyl phosphate. 2 ATP + L-Glutamine + HCO3- + H2O <=> 2 ADP + Orthophosphate + L-Glutamate + Carbamoyl phosphate (R00575, EC 6.3.5.5). Catalysed by carbamoyl-phosphate synthase large subunit: carB (EPYR_00749); carbamoyl-phosphate synthase small subunit: carA (EPYR_00748).
2) Carbamoyl phosphate => N-Carbamoyl-L-aspartate. Carbamoyl phosphate + L-Aspartate <=> Orthophosphate + N-Carbamoyl-L-aspartate (R01397, EC 2.1.3.2). Catalysed by aspartate carbamoyltransferase catalytic subunit: pyrB (EPYR_00393); aspartate carbamoyltransferase regulatory subunit: pyrI (EPYR_00392).
3) N-Carbamoyl-L-aspartate => (S)-Dihydroorotate. (S)-Dihydroorotate + H2O <=> N-Carbamoyl-L-aspartate (R01993, EC 3.5.2.3). Catalysed by dihydroorotase: EPYR_00561, pyrC (EPYR_02344).
4) (S)-Dihydroorotate => Orotate. (S)-Dihydroorotate + Quinone <=> Orotate + Hydroquinone (R01868, EC 1.3.5.2). Catalysed by dihydroorotate dehydrogenase: pyrD (EPYR_02423).
5) Orotate + 5-Phospho-alpha-D-ribose 1-diphosphate => Orotidine 5'-phosphate. Orotidine 5'-phosphate + Diphosphate <=> Orotate + 5-Phospho-alpha-D-ribose 1-diphosphate (R01870, EC 2.4.2.10). Catalysed by orotate phosphoribosyltransferase: pyrE (EPYR_00077).
6) Orotidine 5'-phosphate => UMP. Orotidine 5'-phosphate <=> UMP + CO2 (R00965, EC 4.1.1.23). Catalysed by orotidine-5'-phosphate decarboxylase: pyrF (EPYR_01817).

## Pyrimidine ribonucleotide biosynthesis, UMP => UDP/UTP,CDP/CTP (module M00052, complete in this genome)
1) UMP <=> UDP. ATP + UMP <=> ADP + UDP (R00158, EC 2.7.4.22). Catalysed by uridylate kinase: pyrH (EPYR_00920).
2) UDP <=> UTP. ATP + UDP <=> ADP + UTP (R00156, EC 2.7.4.6). Catalysed by nucleoside-diphosphate kinase: ndk (EPYR_01104).
3) UTP => CTP. ATP + UTP + Ammonia <=> ADP + Orthophosphate + CTP (R00571, EC 6.3.4.2). Catalysed by CTP synthase: pyrG (EPYR_03074). Alternatively: ATP + UTP + L-Glutamine + H2O <=> ADP + Orthophosphate + CTP + L-Glutamate (R00573, EC 6.3.4.2). Catalysed by CTP synthase: pyrG.
4) CTP <=> CDP. ATP + CDP <=> ADP + CTP (R00570, EC 2.7.4.6). Catalysed by nucleoside-diphosphate kinase: ndk.

## NAD biosynthesis, aspartate => quinolinate => NAD (module M00115, complete in this genome)
1) L-Aspartate => Iminoaspartate. L-Aspartate + Oxygen <=> Iminoaspartate + Hydrogen peroxide (R00481, EC 1.4.3.16). Catalysed by L-aspartate oxidase: sdhA (EPYR_01054).
2) Iminoaspartate => Quinolinate. Quinolinate + 2 H2O + Orthophosphate <=> Iminoaspartate + Glycerone phosphate (R04292, EC 2.5.1.72). Catalysed by quinolinate synthase: nadA (EPYR_02625).
3) Quinolinate => Nicotinate D-ribonucleotide. Nicotinate D-ribonucleotide + Diphosphate + CO2 <=> Quinolinate + 5-Phospho-alpha-D-ribose 1-diphosphate (R03348, EC 2.4.2.19). Catalysed by nicotinate-nucleotide pyrophosphorylase (carboxylating): nadC (EPYR_00823).
4) Nicotinate D-ribonucleotide => Deamino-NAD+. ATP + Nicotinate D-ribonucleotide <=> Diphosphate + Deamino-NAD+ (R03005, EC 2.7.7.18). Catalysed by nicotinate-nucleotide adenylyltransferase: nadD (EPYR_02689).
5) Deamino-NAD+ => NAD+. ATP + Deamino-NAD+ + Ammonia <=> AMP + Diphosphate + NAD+ (R00189, EC 6.3.1.5). Catalysed by NAD+ synthase: nadE (EPYR_02096).

## Pantothenate biosynthesis, valine/L-aspartate => pantothenate (module M00119, complete in this genome)
1) L-Valine <=> 3-Methyl-2-oxobutanoic acid. L-Valine + 2-Oxoglutarate <=> 3-Methyl-2-oxobutanoic acid + L-Glutamate (R01214, EC 2.6.1.42). Catalysed by branched-chain amino acid aminotransferase: ilvE (EPYR_00181), ilvE (EPYR_01532).
2) 3-Methyl-2-oxobutanoic acid => 2-Dehydropantoate. 5,10-Methylenetetrahydrofolate + 3-Methyl-2-oxobutanoic acid + H2O <=> Tetrahydrofolate + 2-Dehydropantoate (R01226, EC 2.1.2.11). Catalysed by 3-methyl-2-oxobutanoate hydroxymethyltransferase: panB (EPYR_00890).
3) 2-Dehydropantoate => (R)-Pantoate. (R)-Pantoate + NADP+ <=> 2-Dehydropantoate + NADPH + H+ (R02472, EC 1.1.1.169). Catalysed by 2-dehydropantoate 2-reductase: apbA (EPYR_02862).
4) New starting compound: L-Aspartate => beta-Alanine. L-Aspartate <=> beta-Alanine + CO2 (R00489, EC 4.1.1.11). Catalysed by aspartate 1-decarboxylase: panD (EPYR_00888).
5) (R)-Pantoate + beta-Alanine => Pantothenate. ATP + (R)-Pantoate + beta-Alanine <=> AMP + Diphosphate + Pantothenate (R02473, EC 6.3.2.1). Catalysed by pantoate--beta-alanine ligase: panC (EPYR_00889).

## Coenzyme A biosynthesis, pantothenate => CoA (module M00120, complete in this genome)
1) Pantothenate => D-4'-Phosphopantothenate. ATP + Pantothenate <=> ADP + D-4'-Phosphopantothenate (R03018, EC 2.7.1.33). Catalysed by type I pantothenate kinase: coaA (EPYR_00250).
2) D-4'-Phosphopantothenate => (R)-4'-Phosphopantothenoyl-L-cysteine. CTP + D-4'-Phosphopantothenate + L-Cysteine <=> CMP + Diphosphate + (R)-4'-Phosphopantothenoyl-L-cysteine (R04231, EC 6.3.2.5). Catalysed by phosphopantothenoylcysteine decarboxylase / phosphopantothenate---cysteine ligase: coaBC (EPYR_00080).
